One subsystem of AGORA 1.03 Listeria grayi DSM 20601, a genome-scale metabolic model of Listeria grayi DSM 20601: 21 reactions and 21 genes.

1. Deoxyribokinase, EC 2.7.1.15
   ATP + 2-deoxy-D-ribose -> 2-deoxy-D-ribose 5-phosphate(2-) + ADP + H+  (cytosol)
   Genes: 525367.9.peg.37

2. 2-Deoxy-D-ribose-5-phosphate acetaldehyde-lyase
   2-deoxy-D-ribose 5-phosphate(2-) <-> acetaldehyde + Glyceraldehyde 3-phosphate  (cytosol)
   Genes: 525367.9.peg.1421 or 525367.9.peg.2284

3. 2-dehydro-3-deoxy-D-gluconate-6-phosphate
   2-Dehydro-3-deoxy-D-gluconate 6-phosphate <-> Glyceraldehyde 3-phosphate + pyruvate  (cytosol)
   Genes: 525367.9.peg.1303

4. Transaldolase, EC 2.2.1.2
   Glyceraldehyde 3-phosphate + Sedoheptulose 7-phosphate <-> D-Erythrose 4-phosphate + D-Fructose 6-phosphate  (cytosol)
   Genes: 525367.9.peg.1898

5. Sedoheptulose 1,7-bisphosphate D-glyceraldehyde-3-phosphate-lyase, EC 4.1.2, 4.1.2.13
   Sedoheptulose 1,7-bisphosphate <-> Dihydroxyacetone phosphate + D-Erythrose 4-phosphate  (cytosol)
   Genes: 525367.9.peg.2161

6. Transketolase, EC 2.2.1.1
   D-Erythrose 4-phosphate + D-xylulose 5-phosphate(2-) <-> D-Fructose 6-phosphate + Glyceraldehyde 3-phosphate  (cytosol)
   Genes: 525367.9.peg.214 or (525367.9.peg.2291 and 525367.9.peg.2292)

7. Transketolase, EC 2.2.1.1
   alpha-D-Ribose 5-phosphate + D-xylulose 5-phosphate(2-) <-> Glyceraldehyde 3-phosphate + Sedoheptulose 7-phosphate  (cytosol)
   Genes: 525367.9.peg.214 or (525367.9.peg.2291 and 525367.9.peg.2292)

8. ATPSedoheptulose 7-phosphate 1-phosphotransferase, EC 2.7.1, 2.7.1.11
   ATP + Sedoheptulose 7-phosphate -> ADP + H+ + Sedoheptulose 1,7-bisphosphate  (cytosol)
   Genes: 525367.9.peg.315

9. 2-Deoxy-D-Ribose 1-Phosphate 1, 5-Phosphomutase Ec:5.4.2.7
   2-Deoxy-D-ribose 1-phosphate <-> 2-deoxy-D-ribose 5-phosphate(2-)  (cytosol)
   Genes: 525367.9.peg.1423

10. beta-D-Glucose-6-phosphateNADP+ 1-oxoreductase, EC 1.1.1.363, 1.1.1.49
   beta-D-glucose 6-phosphate + NADP+ <-> 6-phospho-D-glucono-1,5-lactone + H+ + NADPH  (cytosol)
   Genes: 525367.9.peg.1677

11. Glucose 6-Phosphate Dehydrogenase, EC 1.1.1.363, 1.1.1.49
   D-Glucose 6-phosphate + NADP+ <-> 6-phospho-D-glucono-1,5-lactone + H+ + NADPH  (cytosol)
   Genes: 525367.9.peg.1677

12. 6-Phosphogluconolactonase, EC 3.1.1.31
   6-phospho-D-glucono-1,5-lactone + H2O -> 6-Phospho-D-gluconate + H+  (cytosol)
   Genes: 525367.9.peg.1478

13. Phosphogluconate Dehydrogenase, EC 1.1.1.351, 1.1.1.44
   6-Phospho-D-gluconate + NADP+ -> CO2 + NADPH + D-ribulose 5-phosphate(2-)  (cytosol)
   Genes: 525367.9.peg.529

14. Ribulose 5-Phosphate 3-Epimerase, EC 5.1.3.1
   D-ribulose 5-phosphate(2-) <-> D-xylulose 5-phosphate(2-)  (cytosol)
   Genes: 525367.9.peg.1080

15. D-Xylulose 5-phosphate D-glyceraldehyde-3-phosphate-lyase
   phosphate + D-xylulose 5-phosphate(2-) -> Acetyl phosphate + Glyceraldehyde 3-phosphate + H2O  (cytosol)
   Genes: 525367.9.peg.1240

16. Ribose-5-Phosphate Isomerase, EC 5.3.1.6
   alpha-D-Ribose 5-phosphate <-> D-ribulose 5-phosphate(2-)  (cytosol)
   Genes: 525367.9.peg.982

17. gluconokinase, EC 2.7.1.12
   ATP + D-gluconate -> 6-Phospho-D-gluconate + ADP + H+  (cytosol)
   Genes: 525367.9.peg.1879

18. Phosphopentomutase, EC 5.4.2, 5.4.2.2, 5.4.2.7
   alpha-D-Ribose 1-phosphate <-> alpha-D-Ribose 5-phosphate  (cytosol)
   Genes: 525367.9.peg.1423

19. Phosphoribosylpyrophosphate Synthetase, EC 2.7.6.1
   ATP + alpha-D-Ribose 5-phosphate <-> AMP + H+ + 5-Phospho-alpha-D-ribose 1-diphosphate  (cytosol)
   Genes: 525367.9.peg.1467 or 525367.9.peg.2110

20. Ribokinase, EC 2.7.1.15
   ATP + D-ribose -> ADP + H+ + alpha-D-Ribose 5-phosphate  (cytosol)
   Genes: 525367.9.peg.37

21. Xylulokinase, EC 2.7.1.17
   ATP + D-xylulose -> ADP + H+ + D-xylulose 5-phosphate(2-)  (cytosol)
   Genes: 525367.9.peg.1152

Genes: 525367.9.peg.37, 525367.9.peg.1421, 525367.9.peg.2284, 525367.9.peg.1303, 525367.9.peg.2161, 525367.9.peg.1677, 525367.9.peg.529, 525367.9.peg.1879, 525367.9.peg.315, 525367.9.peg.1478, 525367.9.peg.1423, 525367.9.peg.1467, 525367.9.peg.2110, 525367.9.peg.1080, 525367.9.peg.982, 525367.9.peg.1898, 525367.9.peg.214, 525367.9.peg.2291, 525367.9.peg.2292, 525367.9.peg.1240, 525367.9.peg.1152

Subsystem: Pentose phosphate pathway